One subsystem of Lactobacillus plantarum WJL (Tjmoutinho/Lactobacillus), a genome-scale metabolic model of Lactiplantibacillus plantarum WJL: 11 reactions and 7 genes.
The model file names no subsystems; reactions are grouped by the subsystem or pathway that their identifiers have in BiGG, VMH, KEGG or MetaCyc, so a group may be only a fragment of its pathway.

reaction | equation | compartment | EC | gene rule | PMID
5-methyltetrahydrofolate:NADP+ oxidoreductase | NADP + 5-Methyltetrahydrofolate <=> NADPH + H+ + 5-10-Methylenetetrahydrofolate | cytosol | 1.5.1.20 | 1350466_._4_._peg_._260 | -
5,10-methylenetetrahydrofolate:NADP+ oxidoreductase | NADP + 5-10-Methylenetetrahydrofolate <=> NADPH + 5-10-Methenyltetrahydrofolate | cytosol | 1.5.1.5 | 1350466_._4_._peg_._432 and 1350466_._4_._peg_._432 | -
5,10-Methenyltetrahydrofolate 5-hydrolase(decyclizing) | H2O + 5-10-Methenyltetrahydrofolate <=> H+ + 10-Formyltetrahydrofolate | cytosol | 3.5.4.9 | 1350466_._4_._peg_._595 or (1350466_._4_._peg_._432 and 1350466_._4_._peg_._432) | -
Formate:tetrahydrofolate ligase (ADP-forming) | ATP + Formate + Tetrahydrofolate <=> ADP + Phosphate + 10-Formyltetrahydrofolate | cytosol | 6.3.4.3 | 1350466_._4_._peg_._595 | -
rxn03005 | 2 H+ + Tetrahydrofolate + N-Formyl-GAR <=> H2O + 5-10-Methenyltetrahydrofolate + GAR | cytosol | 2.1.2.2 | 1350466_._4_._peg_._1388 | -
S-Aminomethyldihydrolipoylprotein:(6S)-tetrahydrofolate aminomethyltransferase (ammonia-forming) | H2O + 5-10-Methenyltetrahydrofolate <=> H+ + 5-Formyltetrahydrofolate | cytosol | 2.1.2.10 | 1350466_._4_._peg_._1388 | -
5-Formyltetrahydrofolate:L-glutamate N-formiminotransferase | L-Glutamate + 5-Formyltetrahydrofolate <=> H+ + Tetrahydrofolate + N-Formyl-L-glutamate | cytosol | 2.1.2.5 | 1350466_._4_._peg_._448 | -
5,6,7,8-Tetrahydrofolate:NADP+ oxidoreductase | NADP + Tetrahydrofolate <=> NADPH + H+ + Dihydrofolate | cytosol | 1.5.1.3 | 1350466_._4_._peg_._673 | -
Dihydrofolate:NADP+ oxidoreductase | NADP + Dihydrofolate <=> NADPH + H+ + Folate | cytosol | 1.5.1.3 | 1350466_._4_._peg_._673 | -
5-Formyltetrahydrofolate cyclo-ligase (ADP-forming) | ATP + 5-Formyltetrahydrofolate => ADP + Phosphate + 5-10-Methenyltetrahydrofolate | cytosol | 6.3.3.2 | 1350466_._4_._peg_._406 | -
5-methyltetrahydrofolate:NAD+ oxidoreductase | NAD + 5-Methyltetrahydrofolate <=> NADH + H+ + 5-10-Methylenetetrahydrofolate | cytosol | 1.5.1.20 | 1350466_._4_._peg_._260 | -

Subsystem: One carbon pool by folate